Carbon metabolism - Metamycoplasma orale
KEGG pathway mob01200
Organism: Metamycoplasma orale (Prokaryotes > Bacteria > Mycoplasmatota > Metamycoplasma)
Derived from the reference map by orthology, which does not show that the pathway is active here.
Only part of this genome's gene assignments is listed here.
Class: Pathway map

Glycolysis, core module involving three-carbon compounds (module M00002, complete in this genome)
(1) Glycerone phosphate <=> D-Glyceraldehyde 3-phosphate. D-Glyceraldehyde 3-phosphate <=> Glycerone phosphate (R01015, EC 5.3.1.1). Catalysed by triosephosphate isomerase (TIM): tpiA (NCTC10112_00239).
(2) D-Glyceraldehyde 3-phosphate <=> 3-Phospho-D-glyceroyl phosphate. D-Glyceraldehyde 3-phosphate + Orthophosphate + NAD+ <=> 3-Phospho-D-glyceroyl phosphate + NADH + H+ (R01061, EC 1.2.1.12). Catalysed by glyceraldehyde 3-phosphate dehydrogenase (phosphorylating): gap (NCTC10112_00391).
(3) 3-Phospho-D-glyceroyl phosphate <=> 3-Phospho-D-glycerate. ATP + 3-Phospho-D-glycerate <=> ADP + 3-Phospho-D-glyceroyl phosphate (R01512, EC 2.7.2.3). Catalysed by phosphoglycerate kinase: pgk (NCTC10112_00569).
(4) 3-Phospho-D-glycerate <=> 2-Phospho-D-glycerate. 2-Phospho-D-glycerate <=> 3-Phospho-D-glycerate (R01518, EC 5.4.2.12). Catalysed by 2,3-bisphosphoglycerate-independent phosphoglycerate mutase: pgm (NCTC10112_00588).
(5) 2-Phospho-D-glycerate <=> Phosphoenolpyruvate. 2-Phospho-D-glycerate <=> Phosphoenolpyruvate + H2O (R00658, EC 4.2.1.11). Catalysed by enolase 1/2/3: eno_1 (NCTC10112_00307).
(6) Phosphoenolpyruvate => Pyruvate. ATP + Pyruvate <=> ADP + Phosphoenolpyruvate (R00200, EC 2.7.1.40). Catalysed by pyruvate kinase: pyk (NCTC10112_00237).

Reductive pentose phosphate cycle (Calvin cycle) (module M00165, partly present)
(1) CO2 + D-Ribulose 1,5-bisphosphate => 3-Phospho-D-glycerate. Reaction R00024.
(2) 3-Phospho-D-glycerate <=> 3-Phospho-D-glyceroyl phosphate. Reaction R01512 (pgk), as in step 3 of module M00002.
(3) 3-Phospho-D-glyceroyl phosphate <=> D-Glyceraldehyde 3-phosphate. Reaction R01061 (gap), as in step 2 of module M00002.
(4) D-Glyceraldehyde 3-phosphate <=> Glycerone phosphate. Reaction R01015 (tpiA), as in step 1 of module M00002.
(5) D-Glyceraldehyde 3-phosphate + Glycerone phosphate <=> D-Fructose 1,6-bisphosphate. D-Fructose 1,6-bisphosphate <=> Glycerone phosphate + D-Glyceraldehyde 3-phosphate (R01068, EC 4.1.2.13). Catalysed by fructose-bisphosphate aldolase, class II: fba (NCTC10112_00379).
(6) D-Fructose 1,6-bisphosphate => D-Fructose 6-phosphate. Reaction R00762.
(7) D-Fructose 6-phosphate + D-Glyceraldehyde 3-phosphate <=> D-Erythrose 4-phosphate + D-Xylulose 5-phosphate (R01067, EC 2.2.1.1). Catalysed by transketolase: tkt_1 (NCTC10112_00278).
(8) D-Erythrose 4-phosphate + Glycerone phosphate => Sedoheptulose 1,7-bisphosphate. Sedoheptulose 1,7-bisphosphate <=> Glycerone phosphate + D-Erythrose 4-phosphate (R01829, EC 4.1.2.13). Catalysed by fructose-bisphosphate aldolase, class II: fba.
(9) From the product of step 7: D-Erythrose 4-phosphate + D-Fructose 6-phosphate <=> Sedoheptulose 7-phosphate + D-Glyceraldehyde 3-phosphate. Reaction R08575.
(10) From the product of step 8: Sedoheptulose 1,7-bisphosphate => Sedoheptulose 7-phosphate. Reaction R01845.
(11) Sedoheptulose 7-phosphate + D-Glyceraldehyde 3-phosphate <=> D-Ribose 5-phosphate + D-Xylulose 5-phosphate (R01641, EC 2.2.1.1). Catalysed by transketolase: tkt_1.
(12) D-Ribose 5-phosphate <=> D-Ribulose 5-phosphate (R01056, EC 5.3.1.6). Catalysed by ribose 5-phosphate isomerase B: rpiB (NCTC10112_00508).
(13) From the product of step 11: D-Xylulose 5-phosphate <=> D-Ribulose 5-phosphate. D-Ribulose 5-phosphate <=> D-Xylulose 5-phosphate (R01529, EC 5.1.3.1). Catalysed by ribulose-phosphate 3-epimerase: rpe (NCTC10112_00452).
(14) D-Ribulose 5-phosphate => D-Ribulose 1,5-bisphosphate. Reaction R01523.

Further reactions
alpha-D-Glucose 6-phosphate <=> D-Fructose 6-phosphate (R13199, EC 5.3.1.9). Catalysed by glucose-6-phosphate isomerase: pgi (NCTC10112_00461).
Glycine => L-Serine. 5,10-Methylenetetrahydrofolate + Glycine + H2O <=> Tetrahydrofolate + L-Serine (R00945, EC 2.1.2.1). Catalysed by glycine hydroxymethyltransferase: glyA (NCTC10112_00436).
Acetate <=> Acetyl phosphate. ATP + Acetate <=> ADP + Acetyl phosphate (R00315, EC 2.7.2.1). Catalysed by acetate kinase: ackA (NCTC10112_00541).
10-Formyltetrahydrofolate => 5,10-Methenyltetrahydrofolate. 5,10-Methenyltetrahydrofolate + H2O <=> 10-Formyltetrahydrofolate + H+ (R01655, EC 3.5.4.9). Catalysed by methylenetetrahydrofolate dehydrogenase (NADP+) / methenyltetrahydrofolate cyclohydrolase: folD (NCTC10112_00210).
5,10-Methenyltetrahydrofolate => 5,10-Methylenetetrahydrofolate. 5,10-Methylenetetrahydrofolate + NADP+ <=> 5,10-Methenyltetrahydrofolate + NADPH (R01220, EC 1.5.1.5). Catalysed by methylenetetrahydrofolate dehydrogenase (NADP+) / methenyltetrahydrofolate cyclohydrolase: folD.
D-Ribose 5-phosphate <=> 5-Phospho-alpha-D-ribose 1-diphosphate. ATP + D-Ribose 5-phosphate <=> AMP + 5-Phospho-alpha-D-ribose 1-diphosphate (R01049, EC 2.7.6.1). Catalysed by ribose-phosphate pyrophosphokinase: prsA (NCTC10112_00513).
alpha-D-Glucose 6-phosphate <=> beta-D-Fructose 6-phosphate (R02740, EC 5.3.1.9). Catalysed by glucose-6-phosphate isomerase: pgi.
Ammonia => Carbamoyl phosphate. ATP + Ammonia + HCO3- <=> ADP + Carbamoyl phosphate + H2O (R00150, EC 2.7.2.2). Catalysed by carbamate kinase: arcC (NCTC10112_00143).

Modules complete in this genome
Glycolysis, core module involving three-carbon compounds (M00002)
PRPP biosynthesis, ribose-5P => PRPP (M00005)
